A KEGG organism pathway
Organism: Campylobacter fetus subsp. testudinum pet-3 (Prokaryotes > Bacteria > Campylobacterota > Campylobacter) (part 3 of 5)
The steps and any description are KEGG's general ones. This genome's genes are matched to them by orthology.

[Reaction sequence 39 (genes listed for only part of it)]
12. Citrate <=> (3S)-Citryl-CoA. Reaction R01322. No gene is listed for this step.
13. (3S)-Citryl-CoA <=> Oxaloacetate + Acetyl-CoA. Reaction R00354. No gene is listed for this step.

[Reaction sequence 40 (genes listed for only part of it)]
1. 5-Phospho-alpha-D-ribose 1-diphosphate + L-Glutamine <=> 5-Phosphoribosylamine. 5-Phosphoribosylamine + Diphosphate + L-Glutamate <=> L-Glutamine + 5-Phospho-alpha-D-ribose 1-diphosphate + H2O (R01072, EC 2.4.2.14). Catalysed by amidophosphoribosyltransferase: CR44_01535.
2. 5-Phosphoribosylamine <=> 5'-Phosphoribosylglycinamide. ATP + 5-Phosphoribosylamine + Glycine <=> ADP + Orthophosphate + 5'-Phosphoribosylglycinamide (R04144, EC 6.3.4.13). Catalysed by phosphoribosylamine---glycine ligase: CR44_06250.
3. 5'-Phosphoribosylglycinamide <=> 5'-Phosphoribosyl-N-formylglycinamide. 10-Formyltetrahydrofolate + 5'-Phosphoribosylglycinamide <=> Tetrahydrofolate + 5'-Phosphoribosyl-N-formylglycinamide (R04325, EC 2.1.2.2). Catalysed by phosphoribosylglycinamide formyltransferase 1: CR44_08325.
4. 5'-Phosphoribosyl-N-formylglycinamide <=> 2-(Formamido)-N1-(5'-phosphoribosyl)acetamidine. ATP + 5'-Phosphoribosyl-N-formylglycinamide + L-Glutamine + H2O <=> ADP + Orthophosphate + 2-(Formamido)-N1-(5'-phosphoribosyl)acetamidine + L-Glutamate (R04463, EC 6.3.5.3). Catalysed by phosphoribosylformylglycinamidine synthase subunit PurS: CR44_04770; phosphoribosylformylglycinamidine synthase subunit PurQ / glutaminase: CR44_04775; phosphoribosylformylglycinamidine synthase subunit PurL: CR44_02860.
5. 2-(Formamido)-N1-(5'-phosphoribosyl)acetamidine <=> Aminoimidazole ribotide. ATP + 2-(Formamido)-N1-(5'-phosphoribosyl)acetamidine <=> ADP + Orthophosphate + Aminoimidazole ribotide (R04208, EC 6.3.3.1). Catalysed by phosphoribosylformylglycinamidine cyclo-ligase: CR44_08715.
6. Aminoimidazole ribotide <=> 5-Carboxyamino-1-(5-phospho-D-ribosyl)imidazole. Reaction R07404. No gene is listed for this step.
7. 5-Carboxyamino-1-(5-phospho-D-ribosyl)imidazole <=> 1-(5-Phospho-D-ribosyl)-5-amino-4-imidazolecarboxylate (R07405, EC 5.4.99.18). Catalysed by 5-(carboxyamino)imidazole ribonucleotide mutase: CR44_05220.
8. 1-(5-Phospho-D-ribosyl)-5-amino-4-imidazolecarboxylate <=> 1-(5'-Phosphoribosyl)-5-amino-4-(N-succinocarboxamide)-imidazole. ATP + 1-(5-Phospho-D-ribosyl)-5-amino-4-imidazolecarboxylate + L-Aspartate <=> ADP + Orthophosphate + 1-(5'-Phosphoribosyl)-5-amino-4-(N-succinocarboxamide)-imidazole (R04591, EC 6.3.2.6). Catalysed by phosphoribosylaminoimidazole-succinocarboxamide synthase: CR44_04765.
9. 1-(5'-Phosphoribosyl)-5-amino-4-(N-succinocarboxamide)-imidazole <=> 1-(5'-Phosphoribosyl)-5-amino-4-imidazolecarboxamide. 1-(5'-Phosphoribosyl)-5-amino-4-(N-succinocarboxamide)-imidazole <=> Fumarate + 1-(5'-Phosphoribosyl)-5-amino-4-imidazolecarboxamide (R04559, EC 4.3.2.2). Catalysed by adenylosuccinate lyase: CR44_08930.
10. 1-(5'-Phosphoribosyl)-5-amino-4-imidazolecarboxamide <=> 1-(5'-Phosphoribosyl)-5-formamido-4-imidazolecarboxamide. 10-Formyltetrahydrofolate + 1-(5'-Phosphoribosyl)-5-amino-4-imidazolecarboxamide <=> Tetrahydrofolate + 1-(5'-Phosphoribosyl)-5-formamido-4-imidazolecarboxamide (R04560, EC 2.1.2.3). Catalysed by phosphoribosylaminoimidazolecarboxamide formyltransferase / IMP cyclohydrolase: CR44_02870.
11. 1-(5'-Phosphoribosyl)-5-formamido-4-imidazolecarboxamide <=> IMP. IMP + H2O <=> 1-(5'-Phosphoribosyl)-5-formamido-4-imidazolecarboxamide (R01127, EC 3.5.4.10). Catalysed by phosphoribosylaminoimidazolecarboxamide formyltransferase / IMP cyclohydrolase: CR44_02870.

[Reaction sequence 41 (genes listed for only part of it)]
1. GTP <=> Formamidopyrimidine nucleoside triphosphate. Reaction R00428 (CR44_08360, CR44_05205), as in step 1 of reaction sequence 9.
2. Formamidopyrimidine nucleoside triphosphate <=> 2,5-Diaminopyrimidine nucleoside triphosphate. Reaction R05046 (CR44_08360, CR44_05205), as in step 2 of reaction sequence 9.
3. 2,5-Diaminopyrimidine nucleoside triphosphate <=> 2,5-Diamino-6-(5'-triphosphoryl-3',4'-trihydroxy-2'-oxopentyl)-amino-4-oxopyrimidine. Reaction R05048 (CR44_08360, CR44_05205), as in step 3 of reaction sequence 9.
4. 2,5-Diamino-6-(5'-triphosphoryl-3',4'-trihydroxy-2'-oxopentyl)-amino-4-oxopyrimidine <=> 7,8-Dihydroneopterin 3'-triphosphate. Reaction R04639 (CR44_08360, CR44_05205), as in step 4 of reaction sequence 9.
5. 7,8-Dihydroneopterin 3'-triphosphate <=> Dihydroneopterin phosphate. Reaction R04638. No gene is listed for this step.
6. Dihydroneopterin phosphate <=> 7,8-Dihydroneopterin. Reaction R04621. No gene is listed for this step.
7. 7,8-Dihydroneopterin <=> 6-(Hydroxymethyl)-7,8-dihydropterin. 7,8-Dihydroneopterin <=> Glycolaldehyde + 6-(Hydroxymethyl)-7,8-dihydropterin (R03504, EC 4.1.2.25). Catalysed by 7,8-dihydroneopterin aldolase/epimerase/oxygenase: CR44_01250.
8. 6-(Hydroxymethyl)-7,8-dihydropterin <=> 6-Hydroxymethyl-7,8-dihydropterin diphosphate. ATP + 6-(Hydroxymethyl)-7,8-dihydropterin <=> AMP + 6-Hydroxymethyl-7,8-dihydropterin diphosphate (R03503, EC 2.7.6.3). Catalysed by 2-amino-4-hydroxy-6-hydroxymethyldihydropteridine diphosphokinase: CR44_07435.
9. From the product of step 7: 6-(Hydroxymethyl)-7,8-dihydropterin <=> Dihydropteroate. 6-(Hydroxymethyl)-7,8-dihydropterin + 4-Aminobenzoate <=> Dihydropteroate + H2O (R03066, EC 2.5.1.15). Catalysed by dihydropteroate synthase: CR44_05545.
10. From the product of step 8: 6-Hydroxymethyl-7,8-dihydropterin diphosphate <=> Dihydropteroate. 6-Hydroxymethyl-7,8-dihydropterin diphosphate + 4-Aminobenzoate <=> Diphosphate + Dihydropteroate (R03067, EC 2.5.1.15). Catalysed by dihydropteroate synthase: CR44_05545.
11. Dihydropteroate <=> Dihydrofolate. ATP + Dihydropteroate + L-Glutamate <=> ADP + Orthophosphate + Dihydrofolate (R02237, EC 6.3.2.12, 6.3.2.17). Catalysed by dihydrofolate synthase / folylpolyglutamate synthase: CR44_03685.
12. Dihydrofolate <=> Tetrahydrofolate. Reaction R00936 or R00939. No gene is listed for this step.

[Reaction sequence 42 (genes listed for only part of it)]
1. UDP-N-acetyl-alpha-D-glucosamine <=> UDP-3-O-(3-hydroxytetradecanoyl)-N-acetylglucosamine. (3R)-3-Hydroxytetradecanoyl-[acyl-carrier protein] + UDP-N-acetyl-alpha-D-glucosamine <=> Acyl-carrier protein + UDP-3-O-(3-hydroxytetradecanoyl)-N-acetylglucosamine (R04567, EC 2.3.1.129). Catalysed by UDP-N-acetylglucosamine acyltransferase: CR44_01620.
2. UDP-3-O-(3-hydroxytetradecanoyl)-N-acetylglucosamine <=> UDP-3-O-(3-hydroxytetradecanoyl)-D-glucosamine. UDP-3-O-(3-hydroxytetradecanoyl)-N-acetylglucosamine + H2O <=> UDP-3-O-(3-hydroxytetradecanoyl)-D-glucosamine + Acetate (R04587, EC 3.5.1.108). Catalysed by UDP-3-O-[3-hydroxymyristoyl] N-acetylglucosamine deacetylase: CR44_07390.
3. UDP-3-O-(3-hydroxytetradecanoyl)-D-glucosamine <=> UDP-2,3-bis(3-hydroxytetradecanoyl)glucosamine. UDP-3-O-(3-hydroxytetradecanoyl)-D-glucosamine + (3R)-3-Hydroxytetradecanoyl-[acyl-carrier protein] <=> UDP-2,3-bis(3-hydroxytetradecanoyl)glucosamine + Acyl-carrier protein (R04550, EC 2.3.1.191). Catalysed by UDP-3-O-[3-hydroxymyristoyl] glucosamine N-acyltransferase: CR44_04130.
4. UDP-2,3-bis(3-hydroxytetradecanoyl)glucosamine <=> Lipid X. UDP-2,3-bis(3-hydroxytetradecanoyl)glucosamine + H2O <=> UMP + Lipid X (R04549, EC 3.6.1.54). Catalysed by UDP-2,3-diacylglucosamine hydrolase: CR44_01700.
5. UDP-2,3-bis(3-hydroxytetradecanoyl)glucosamine + Lipid X <=> Lipid A disaccharide. UDP-2,3-bis(3-hydroxytetradecanoyl)glucosamine + Lipid X <=> UDP + Lipid A disaccharide (R04606, EC 2.4.1.182). Catalysed by lipid-A-disaccharide synthase: CR44_01675.
6. Lipid A disaccharide <=> 2,3,2'3'-Tetrakis(3-hydroxytetradecanoyl)-D-glucosaminyl-1,6-beta-D-glucosamine 1,4'-bisphosphate. ATP + Lipid A disaccharide <=> ADP + 2,3,2'3'-Tetrakis(3-hydroxytetradecanoyl)-D-glucosaminyl-1,6-beta-D-glucosamine 1,4'-bisphosphate (R04657, EC 2.7.1.130). Catalysed by tetraacyldisaccharide 4'-kinase: CR44_05390.
7. 2,3,2'3'-Tetrakis(3-hydroxytetradecanoyl)-D-glucosaminyl-1,6-beta-D-glucosamine 1,4'-bisphosphate <=> 3-Deoxy-D-manno-octulosonyl-lipid IV(A). 2,3,2'3'-Tetrakis(3-hydroxytetradecanoyl)-D-glucosaminyl-1,6-beta-D-glucosamine 1,4'-bisphosphate + CMP-3-deoxy-D-manno-octulosonate <=> 3-Deoxy-D-manno-octulosonyl-lipid IV(A) + CMP (R04658, EC 2.4.99.12). Catalysed by 3-deoxy-D-manno-octulosonic-acid transferase: CR44_05195.
8. 3-Deoxy-D-manno-octulosonyl-lipid IV(A) <=> KDO2-lipid IVA. 3-Deoxy-D-manno-octulosonyl-lipid IV(A) + CMP-3-deoxy-D-manno-octulosonate <=> KDO2-lipid IVA + CMP (R05074, EC 2.4.99.13). Catalysed by 3-deoxy-D-manno-octulosonic-acid transferase: CR44_05195.
9. KDO2-lipid IVA <=> Lauroyl-KDO2-lipid IV(A). Dodecanoyl-[acyl-carrier protein] + KDO2-lipid IVA <=> Lauroyl-KDO2-lipid IV(A) + Acyl-carrier protein (R05146, EC 2.3.1.241). Catalysed by Kdo2-lipid IVA lauroyltransferase/acyltransferase: CR44_06895.
10. Lauroyl-KDO2-lipid IV(A) <=> KDO2-lipid A. Reaction R05075. No gene is listed for this step.

[Reaction sequence 43 (genes listed for only part of it)]
1. GTP <=> 2,5-Diamino-6-(5-phospho-D-ribosylamino)pyrimidin-4(3H)-one. GTP + 4 H2O <=> Formate + 2,5-Diamino-6-(5-phospho-D-ribosylamino)pyrimidin-4(3H)-one + 2 Orthophosphate (R00425, EC 3.5.4.25). Catalysed by GTP cyclohydrolase II: CR44_07780; 3,4-dihydroxy 2-butanone 4-phosphate synthase / GTP cyclohydrolase II: CR44_04975.
2. 2,5-Diamino-6-(5-phospho-D-ribosylamino)pyrimidin-4(3H)-one <=> 5-Amino-6-(5'-phosphoribosylamino)uracil. 2,5-Diamino-6-(5-phospho-D-ribosylamino)pyrimidin-4(3H)-one + H2O <=> 5-Amino-6-(5'-phosphoribosylamino)uracil + Ammonia (R03459, EC 3.5.4.26). Catalysed by diaminohydroxyphosphoribosylaminopyrimidine deaminase / 5-amino-6-(5-phosphoribosylamino)uracil reductase: CR44_07345.
3. 5-Amino-6-(5'-phosphoribosylamino)uracil <=> 5-Amino-6-(5'-phospho-D-ribitylamino)uracil. 5-Amino-6-(5'-phospho-D-ribitylamino)uracil + NADP+ <=> 5-Amino-6-(5'-phosphoribosylamino)uracil + NADPH + H+ (R03458, EC 1.1.1.193). Catalysed by diaminohydroxyphosphoribosylaminopyrimidine deaminase / 5-amino-6-(5-phosphoribosylamino)uracil reductase: CR44_07345.
4. 5-Amino-6-(5'-phospho-D-ribitylamino)uracil <=> 5-Amino-6-(1-D-ribitylamino)uracil. Reaction R07280. No gene is listed for this step.
5. New starting compound: D-Ribulose 5-phosphate <=> L-3,4-Dihydroxybutan-2-one 4-phosphate. D-Ribulose 5-phosphate <=> L-3,4-Dihydroxybutan-2-one 4-phosphate + Formate (R07281, EC 4.1.99.12). Catalysed by 3,4-dihydroxy 2-butanone 4-phosphate synthase / GTP cyclohydrolase II: CR44_04975.
6. 5-Amino-6-(1-D-ribitylamino)uracil + L-3,4-Dihydroxybutan-2-one 4-phosphate <=> 6,7-Dimethyl-8-(D-ribityl)lumazine. 5-Amino-6-(1-D-ribitylamino)uracil + L-3,4-Dihydroxybutan-2-one 4-phosphate <=> 6,7-Dimethyl-8-(D-ribityl)lumazine + 2 H2O + Orthophosphate (R04457, EC 2.5.1.78). Catalysed by 6,7-dimethyl-8-ribityllumazine synthase: ribH (CR44_06575).
7. 6,7-Dimethyl-8-(D-ribityl)lumazine <=> Riboflavin. 2 6,7-Dimethyl-8-(D-ribityl)lumazine <=> Riboflavin + 5-Amino-6-(1-D-ribitylamino)uracil (R00066, EC 2.5.1.9). Catalysed by riboflavin synthase: CR44_07130.
8. Riboflavin <=> FMN. ATP + Riboflavin <=> ADP + FMN (R00549, EC 2.7.1.26). Catalysed by riboflavin kinase / FMN adenylyltransferase: CR44_05530.
9. FMN <=> FAD. ATP + FMN <=> Diphosphate + FAD (R00161, EC 2.7.7.2). Catalysed by riboflavin kinase / FMN adenylyltransferase: CR44_05530.

[Reaction sequence 44 (genes listed for only part of it)]
1. alpha-D-Glucose <=> alpha-D-Glucose 6-phosphate. Reaction R01786 or R02189 or R09085. No gene is listed for this step.
2. alpha-D-Glucose 6-phosphate <=> D-Fructose 6-phosphate (R13199, EC 5.3.1.9). Catalysed by glucose-6-phosphate isomerase: CR44_00435.
3. D-Fructose 6-phosphate <=> D-Fructose 1,6-bisphosphate. Reaction R00756 or R05805. No gene is listed for this step.
4. D-Fructose 1,6-bisphosphate <=> Glycerone phosphate + D-Glyceraldehyde 3-phosphate. Reaction R01068 (CR44_02640), as in step 7 of reaction sequence 8.
5. Glycerone phosphate <=> D-Glyceraldehyde 3-phosphate. Reaction R01015 (CR44_07040), as in step 6 of reaction sequence 8.
6. D-Glyceraldehyde 3-phosphate <=> 3-Phospho-D-glyceroyl phosphate. Reaction R01061 (CR44_07050), as in step 5 of reaction sequence 8.
7. 3-Phospho-D-glyceroyl phosphate <=> 3-Phospho-D-glycerate. Reaction R01512 (pgk), as in step 4 of reaction sequence 8.
8. 3-Phospho-D-glycerate <=> 2-Phospho-D-glycerate. Reaction R01518 (CR44_06700), as in step 3 of reaction sequence 8.
9. 2-Phospho-D-glycerate <=> Phosphoenolpyruvate. Reaction R00658 (eno), as in step 2 of reaction sequence 8.
10. Phosphoenolpyruvate <=> Pyruvate. ATP + Pyruvate <=> ADP + Phosphoenolpyruvate (R00200, EC 2.7.1.40). Catalysed by pyruvate kinase: CR44_03220.

[Reaction sequence 45 (genes listed for only part of it)]
1. D-Glyceraldehyde 3-phosphate + Pyruvate <=> 1-Deoxy-D-xylulose 5-phosphate. Pyruvate + D-Glyceraldehyde 3-phosphate <=> 1-Deoxy-D-xylulose 5-phosphate + CO2 (R05636, EC 2.2.1.7). Catalysed by 1-deoxy-D-xylulose-5-phosphate synthase: CR44_01365.
2. 1-Deoxy-D-xylulose 5-phosphate <=> 2-C-Methyl-D-erythritol 4-phosphate. 2-C-Methyl-D-erythritol 4-phosphate + NADP+ <=> 1-Deoxy-D-xylulose 5-phosphate + NADPH + H+ (R05688, EC 1.1.1.267). Catalysed by 1-deoxy-D-xylulose-5-phosphate reductoisomerase: CR44_01105.
3. 2-C-Methyl-D-erythritol 4-phosphate <=> 4-(Cytidine 5'-diphospho)-2-C-methyl-D-erythritol. 2-C-Methyl-D-erythritol 4-phosphate + CTP <=> 4-(Cytidine 5'-diphospho)-2-C-methyl-D-erythritol + Diphosphate (R05633, EC 2.7.7.60). Catalysed by 2-C-methyl-D-erythritol 4-phosphate cytidylyltransferase / 2-C-methyl-D-erythritol 2,4-cyclodiphosphate synthase: CR44_02105.
4. 4-(Cytidine 5'-diphospho)-2-C-methyl-D-erythritol <=> 2-Phospho-4-(cytidine 5'-diphospho)-2-C-methyl-D-erythritol. 4-(Cytidine 5'-diphospho)-2-C-methyl-D-erythritol + ATP <=> 2-Phospho-4-(cytidine 5'-diphospho)-2-C-methyl-D-erythritol + ADP (R05634, EC 2.7.1.148). Catalysed by 4-diphosphocytidyl-2-C-methyl-D-erythritol kinase: CR44_03575.
5. 2-Phospho-4-(cytidine 5'-diphospho)-2-C-methyl-D-erythritol <=> 2-C-Methyl-D-erythritol 2,4-cyclodiphosphate. 2-Phospho-4-(cytidine 5'-diphospho)-2-C-methyl-D-erythritol <=> 2-C-Methyl-D-erythritol 2,4-cyclodiphosphate + CMP (R05637, EC 4.6.1.12). Catalysed by 2-C-methyl-D-erythritol 4-phosphate cytidylyltransferase / 2-C-methyl-D-erythritol 2,4-cyclodiphosphate synthase: CR44_02105.
6. 2-C-Methyl-D-erythritol 2,4-cyclodiphosphate <=> 1-Hydroxy-2-methyl-2-butenyl 4-diphosphate. 2-C-Methyl-D-erythritol 2,4-cyclodiphosphate + 2 Reduced ferredoxin <=> 1-Hydroxy-2-methyl-2-butenyl 4-diphosphate + H2O + 2 Oxidized ferredoxin (R08689, EC 1.17.7.1). Catalysed by (E)-4-hydroxy-3-methylbut-2-enyl-diphosphate synthase: CR44_04945. Alternatively: 1-Hydroxy-2-methyl-2-butenyl 4-diphosphate + H2O + Oxidized flavodoxin <=> 2-C-Methyl-D-erythritol 2,4-cyclodiphosphate + Reduced flavodoxin (R10859, EC 1.17.7.3). Catalysed by (E)-4-hydroxy-3-methylbut-2-enyl-diphosphate synthase: CR44_04945.
7. 1-Hydroxy-2-methyl-2-butenyl 4-diphosphate <=> Isopentenyl diphosphate. 1-Hydroxy-2-methyl-2-butenyl 4-diphosphate + 2 Reduced ferredoxin + 2 H+ <=> Isopentenyl diphosphate + 2 Oxidized ferredoxin + H2O (R05884, EC 1.17.7.4). Catalysed by 4-hydroxy-3-methylbut-2-en-1-yl diphosphate reductase: CR44_06200.
8. Isopentenyl diphosphate <=> Dimethylallyl diphosphate. Reaction R01123. No gene is listed for this step.

[Reaction sequence 46 (genes listed for only part of it)]
1. Sulfur-carrier protein <=> Adenylyl-[sulfur-carrier protein]. Sulfur-carrier protein + ATP <=> Adenylyl-[sulfur-carrier protein] + Diphosphate (R07459, EC 2.7.7.73). Catalysed by sulfur carrier protein ThiS adenylyltransferase: CR44_00410.
2. Adenylyl-[sulfur-carrier protein] <=> Thiocarboxy-[sulfur-carrier protein]. Reaction R07461. No gene is listed for this step.
3. New starting compound: L-Tyrosine <=> Iminoglycine. L-Tyrosine + S-Adenosyl-L-methionine + Reduced acceptor <=> Iminoglycine + 4-Cresol + 5'-Deoxyadenosine + L-Methionine + Acceptor (R10246, EC 4.1.99.19). Catalysed by 2-iminoacetate synthase: CR44_00420.
4. 1-Deoxy-D-xylulose 5-phosphate + Iminoglycine + Thiocarboxy-[sulfur-carrier protein] <=> 2-[(2R,5Z)-2-Carboxy-4-methylthiazol-5(2H)-ylidene]ethyl phosphate. 1-Deoxy-D-xylulose 5-phosphate + Iminoglycine + Thiocarboxy-[sulfur-carrier protein] <=> 2-[(2R,5Z)-2-Carboxy-4-methylthiazol-5(2H)-ylidene]ethyl phosphate + Sulfur-carrier protein + 2 H2O (R10247, EC 2.8.1.10). Catalysed by thiazole synthase: CR44_00415.
5. 2-[(2R,5Z)-2-Carboxy-4-methylthiazol-5(2H)-ylidene]ethyl phosphate <=> 2-(2-Carboxy-4-methylthiazol-5-yl)ethyl phosphate. Reaction R09977. No gene is listed for this step.
6. New starting compound: Aminoimidazole ribotide <=> 4-Amino-2-methyl-5-(phosphooxymethyl)pyrimidine. Aminoimidazole ribotide + S-Adenosyl-L-methionine <=> 4-Amino-2-methyl-5-(phosphooxymethyl)pyrimidine + 5'-Deoxyadenosine + L-Methionine + Formate + CO (R03472, EC 4.1.99.17). Catalysed by phosphomethylpyrimidine synthase: CR44_02110.
7. 4-Amino-2-methyl-5-(phosphooxymethyl)pyrimidine <=> 4-Amino-5-hydroxymethyl-2-methylpyrimidine diphosphate. ATP + 4-Amino-2-methyl-5-(phosphooxymethyl)pyrimidine <=> ADP + 4-Amino-5-hydroxymethyl-2-methylpyrimidine diphosphate (R04509, EC 2.7.4.7). Catalysed by hydroxymethylpyrimidine/phosphomethylpyrimidine kinase: CR44_04875.
8. 4-Amino-5-hydroxymethyl-2-methylpyrimidine diphosphate + 2-(2-Carboxy-4-methylthiazol-5-yl)ethyl phosphate <=> Thiamin monophosphate. 4-Amino-5-hydroxymethyl-2-methylpyrimidine diphosphate + 2-(2-Carboxy-4-methylthiazol-5-yl)ethyl phosphate <=> Thiamin monophosphate + Diphosphate + CO2 (R10712, EC 2.5.1.3). Catalysed by thiamine-phosphate pyrophosphorylase: CR44_03880, CR44_06110.
9. Thiamin monophosphate <=> Thiamin diphosphate. ATP + Thiamin monophosphate <=> ADP + Thiamin diphosphate (R00617, EC 2.7.4.16). Catalysed by thiamine-monophosphate kinase: CR44_00480.

[Reaction sequence 47 (genes listed for only part of it)]
1. L-Aspartate <=> 4-Phospho-L-aspartate. Reaction R00480 (CR44_05560), as in step 1 of reaction sequence 4.
2. 4-Phospho-L-aspartate <=> L-Aspartate 4-semialdehyde. Reaction R02291 (CR44_07205), as in step 2 of reaction sequence 4.
3. L-Aspartate 4-semialdehyde <=> L-Homoserine. Reaction R01773 (CR44_01505), as in step 3 of reaction sequence 14. Alternatively: Reaction R01775 (CR44_01505), as in step 3 of reaction sequence 14.
4. L-Homoserine <=> O-Succinyl-L-homoserine. Succinyl-CoA + L-Homoserine <=> CoA + O-Succinyl-L-homoserine (R01777, EC 2.3.1.46). Catalysed by homoserine O-acetyltransferase/O-succinyltransferase: metX (CR44_03135).
5. O-Succinyl-L-homoserine <=> L-Cystathionine. Reaction R03260. No gene is listed for this step.
6. From the product of step 3: L-Homoserine <=> O-Phospho-L-homoserine. Reaction R01771 (CR44_07380), as in step 4 of reaction sequence 14.
7. O-Phospho-L-homoserine <=> L-Cystathionine. Reaction R13363. No gene is listed for this step.
8. L-Cystathionine <=> L-Homocysteine. Reaction R01286. No gene is listed for this step.
9. L-Homocysteine <=> L-Methionine. 5-Methyltetrahydropteroyltri-L-glutamate + L-Homocysteine <=> Tetrahydropteroyltri-L-glutamate + L-Methionine (R04405, EC 2.1.1.14). Catalysed by 5-methyltetrahydropteroyltriglutamate--homocysteine methyltransferase: CR44_04445.

[Reaction sequence 48]
1. L-Glutamine <=> Carbamoyl phosphate. 2 ATP + L-Glutamine + HCO3- + H2O <=> 2 ADP + Orthophosphate + L-Glutamate + Carbamoyl phosphate (R00575, EC 6.3.5.5). Catalysed by carbamoyl-phosphate synthase large subunit: carB (CR44_01640); carbamoyl-phosphate synthase small subunit: CR44_01925.
2. Carbamoyl phosphate <=> N-Carbamoyl-L-aspartate. Carbamoyl phosphate + L-Aspartate <=> Orthophosphate + N-Carbamoyl-L-aspartate (R01397, EC 2.1.3.2). Catalysed by aspartate carbamoyltransferase catalytic subunit: CR44_07285.
3. N-Carbamoyl-L-aspartate <=> (S)-Dihydroorotate. (S)-Dihydroorotate + H2O <=> N-Carbamoyl-L-aspartate (R01993, EC 3.5.2.3). Catalysed by dihydroorotase: CR44_07290.
4. (S)-Dihydroorotate <=> Orotate. (S)-Dihydroorotate + Quinone <=> Orotate + Hydroquinone (R01868, EC 1.3.5.2). Catalysed by dihydroorotate dehydrogenase: CR44_03945.
5. Orotate + 5-Phospho-alpha-D-ribose 1-diphosphate <=> Orotidine 5'-phosphate. Orotidine 5'-phosphate + Diphosphate <=> Orotate + 5-Phospho-alpha-D-ribose 1-diphosphate (R01870, EC 2.4.2.10). Catalysed by orotate phosphoribosyltransferase: CR44_08745.
6. Orotidine 5'-phosphate <=> UMP. Orotidine 5'-phosphate <=> UMP + CO2 (R00965, EC 4.1.1.23). Catalysed by orotidine-5'-phosphate decarboxylase: CR44_06565.

[Reaction sequence 49 (genes listed for only part of it)]
1. UDP <=> dUDP. Reaction R02018 (CR44_08935, CR44_00140), as in step 7 of reaction sequence 7.
2. dUDP <=> dUTP. Reaction R02331 (CR44_01210), as in step 8 of reaction sequence 7.
3. dUTP <=> dUMP. Reaction R02100. No gene is listed for this step.
4. dUMP <=> dTMP. 5,10-Methylenetetrahydrofolate + dUMP + NADPH + H+ <=> Tetrahydrofolate + dTMP + NADP+ (R06613, EC 2.1.1.148). Catalysed by thymidylate synthase (FAD): CR44_08835.
5. dTMP <=> dTDP. ATP + dTMP <=> ADP + dTDP (R02094, EC 2.7.4.9). Catalysed by dTMP kinase: CR44_04520.
6. dTDP <=> dTTP. ATP + dTDP <=> ADP + dTTP (R02093, EC 2.7.4.6). Catalysed by nucleoside-diphosphate kinase: CR44_01210.

[Reaction sequence 50 (genes listed for only part of it)]
1. UDP-N-acetyl-alpha-D-glucosamine <=> UDP-2-acetamido-2,6-dideoxy-beta-L-arabino-hexos-4-ulose. UDP-N-acetyl-alpha-D-glucosamine <=> UDP-2-acetamido-2,6-dideoxy-beta-L-arabino-hexos-4-ulose + H2O (R09697, EC 4.2.1.115). Catalysed by UDP-N-acetylglucosamine 4,6-dehydratase: CR44_08055.
2. UDP-2-acetamido-2,6-dideoxy-beta-L-arabino-hexos-4-ulose <=> UDP-4-amino-4,6-dideoxy-N-acetyl-beta-L-altrosamine. UDP-4-amino-4,6-dideoxy-N-acetyl-beta-L-altrosamine + 2-Oxoglutarate <=> UDP-2-acetamido-2,6-dideoxy-beta-L-arabino-hexos-4-ulose + L-Glutamate (R09825, EC 2.6.1.92). Catalysed by UDP-4-amino-4,6-dideoxy-L-N-acetyl-beta-L-altrosamine transaminase: CR44_07740.
3. UDP-4-amino-4,6-dideoxy-N-acetyl-beta-L-altrosamine <=> UDP-2,4-bis(acetamido)-2,4,6-trideoxy-beta-L-altropyranose. UDP-4-amino-4,6-dideoxy-N-acetyl-beta-L-altrosamine + Acetyl-CoA <=> UDP-2,4-bis(acetamido)-2,4,6-trideoxy-beta-L-altropyranose + CoA (R09842, EC 2.3.1.202). Catalysed by UDP-4-amino-4,6-dideoxy-N-acetyl-beta-L-altrosamine N-acetyltransferase: CR44_08060.
4. UDP-2,4-bis(acetamido)-2,4,6-trideoxy-beta-L-altropyranose <=> 2,4-Bis(acetamido)-2,4,6-trideoxy-beta-L-altropyranose. Reaction R09834. No gene is listed for this step.
5. 2,4-Bis(acetamido)-2,4,6-trideoxy-beta-L-altropyranose <=> Pseudaminic acid. 2,4-Bis(acetamido)-2,4,6-trideoxy-beta-L-altropyranose + Phosphoenolpyruvate + H2O <=> Pseudaminic acid + Orthophosphate (R09841, EC 2.5.1.97). Catalysed by pseudaminic acid synthase: CR44_07675.
6. Pseudaminic acid <=> CMP-pseudaminic acid. Pseudaminic acid + CTP <=> CMP-pseudaminic acid + Diphosphate (R09843, EC 2.7.7.81). Catalysed by pseudaminic acid cytidylyltransferase: CR44_07645.

[Reaction sequence 51 (genes listed for only part of it)]
1. L-Aspartate <=> Iminoaspartate. Reaction R00481 or R07410 or R07407. No gene is listed for this step.
2. Iminoaspartate <=> Quinolinate. Quinolinate + 2 H2O + Orthophosphate <=> Iminoaspartate + Glycerone phosphate (R04292, EC 2.5.1.72). Catalysed by quinolinate synthase: CR44_03795.
3. Quinolinate <=> Nicotinate D-ribonucleotide. Nicotinate D-ribonucleotide + Diphosphate + CO2 <=> Quinolinate + 5-Phospho-alpha-D-ribose 1-diphosphate (R03348, EC 2.4.2.19). Catalysed by nicotinate-nucleotide pyrophosphorylase (carboxylating): CR44_04145.
4. Nicotinate D-ribonucleotide <=> Deamino-NAD+. ATP + Nicotinate D-ribonucleotide <=> Diphosphate + Deamino-NAD+ (R03005, EC 2.7.7.18). Catalysed by nicotinate-nucleotide adenylyltransferase: CR44_07055.
5. Deamino-NAD+ <=> NAD+. ATP + Deamino-NAD+ + Ammonia <=> AMP + Diphosphate + NAD+ (R00189, EC 6.3.1.5). Catalysed by NAD+ synthase: CR44_05380.

[Reaction sequence 52 (genes listed for only part of it)]
1. L-Valine <=> 3-Methyl-2-oxobutanoic acid. Reaction R01214 (CR44_01560), as in step 5 of reaction sequence 2.
2. 3-Methyl-2-oxobutanoic acid <=> 2-Dehydropantoate. 5,10-Methylenetetrahydrofolate + 3-Methyl-2-oxobutanoic acid + H2O <=> Tetrahydrofolate + 2-Dehydropantoate (R01226, EC 2.1.2.11). Catalysed by 3-methyl-2-oxobutanoate hydroxymethyltransferase: CR44_02395.
3. 2-Dehydropantoate <=> (R)-Pantoate. Reaction R02472. No gene is listed for this step.
4. New starting compound: L-Aspartate <=> beta-Alanine. L-Aspartate <=> beta-Alanine + CO2 (R00489, EC 4.1.1.11). Catalysed by aspartate 1-decarboxylase: CR44_00335.
5. (R)-Pantoate + beta-Alanine <=> Pantothenate. ATP + (R)-Pantoate + beta-Alanine <=> AMP + Diphosphate + Pantothenate (R02473, EC 6.3.2.1). Catalysed by pantoate--beta-alanine ligase: CR44_06745.

[Reaction sequence 53 (genes listed for only part of it)]
1. D-Erythrose 4-phosphate <=> 4-Phospho-D-erythronate. Reaction R01825. No gene is listed for this step.
2. 4-Phospho-D-erythronate <=> 2-Oxo-3-hydroxy-4-phosphobutanoate. Reaction R04210. No gene is listed for this step.
3. 2-Oxo-3-hydroxy-4-phosphobutanoate <=> O-Phospho-4-hydroxy-L-threonine. O-Phospho-4-hydroxy-L-threonine + 2-Oxoglutarate <=> 2-Oxo-3-hydroxy-4-phosphobutanoate + L-Glutamate (R05085, EC 2.6.1.52). Catalysed by phosphoserine aminotransferase: CR44_01315.
4. O-Phospho-4-hydroxy-L-threonine <=> 2-Amino-3-oxo-4-phosphonooxybutyrate. O-Phospho-4-hydroxy-L-threonine + NAD+ <=> 2-Amino-3-oxo-4-phosphonooxybutyrate + NADH + H+ (R05681, EC 1.1.1.262). Catalysed by 4-hydroxythreonine-4-phosphate dehydrogenase: pdxA (CR44_03420).
5. 2-Amino-3-oxo-4-phosphonooxybutyrate <=> 3-Amino-2-oxopropyl phosphate. 2-Amino-3-oxo-4-phosphonooxybutyrate <=> 3-Amino-2-oxopropyl phosphate + CO2 (R07406, EC 1.1.1.262). Catalysed by 4-hydroxythreonine-4-phosphate dehydrogenase: pdxA.
6. 3-Amino-2-oxopropyl phosphate <=> Pyridoxine phosphate. 3-Amino-2-oxopropyl phosphate + 1-Deoxy-D-xylulose 5-phosphate <=> Pyridoxine phosphate + Orthophosphate + 2 H2O (R05838, EC 2.6.99.2). Catalysed by pyridoxine 5-phosphate synthase: CR44_03415.
7. Pyridoxine phosphate <=> Pyridoxal phosphate. Reaction R00278. No gene is listed for this step.

[Reaction sequence 54 (genes listed for only part of it)]
1. AMP <=> IMP. Reaction R00181. No gene is listed for this step.
2. IMP <=> Inosine. IMP + H2O <=> Inosine + Orthophosphate (R01126, EC 3.1.3.5). Catalysed by 5'/3'-nucleotidase: CR44_01670.
3. From the substrate of step 1: AMP <=> Adenosine. AMP + H2O <=> Adenosine + Orthophosphate (R00183, EC 3.1.3.5). Catalysed by 5'/3'-nucleotidase: CR44_01670.
4. Adenosine <=> Inosine. Adenosine + H2O <=> Inosine + Ammonia (R01560, EC 3.5.4.4). Catalysed by purine-nucleoside/S-methyl-5'-thioadenosine phosphorylase / adenosine deaminase: CR44_07125.
5. Inosine <=> Hypoxanthine. Inosine + Orthophosphate <=> Hypoxanthine + alpha-D-Ribose 1-phosphate (R01863, EC 2.4.2.1). Catalysed by purine-nucleoside/S-methyl-5'-thioadenosine phosphorylase / adenosine deaminase: CR44_07125.
6. Hypoxanthine <=> Xanthine. Reaction R01768 or R01769. No gene is listed for this step.
7. Xanthine <=> Urate. Reaction R02103 or R02107. No gene is listed for this step.

[Reaction sequence 55]
1. Chorismate <=> Prephenate (R01715, EC 5.4.99.5). Catalysed by chorismate mutase / prephenate dehydratase: CR44_01390.
2. Prephenate <=> 3-(4-Hydroxyphenyl)pyruvate. Prephenate + NAD+ <=> 3-(4-Hydroxyphenyl)pyruvate + CO2 + NADH + H+ (R01728, EC 1.3.1.12). Catalysed by prephenate dehydrogenase: CR44_07405.
3. 3-(4-Hydroxyphenyl)pyruvate <=> L-Tyrosine. L-Tyrosine + 2-Oxoglutarate <=> 3-(4-Hydroxyphenyl)pyruvate + L-Glutamate (R00734, EC 2.6.1.1, 2.6.1.9). Catalysed by aspartate aminotransferase: CR44_04540; histidinol-phosphate aminotransferase: CR44_01385.

[Reaction sequence 56]
1. Dimethylallyl diphosphate + Isopentenyl diphosphate <=> Geranyl diphosphate. Dimethylallyl diphosphate + Isopentenyl diphosphate <=> Diphosphate + Geranyl diphosphate (R01658, EC 2.5.1.1). Catalysed by geranylgeranyl diphosphate synthase, type II: CR44_00355.
2. Geranyl diphosphate + Isopentenyl diphosphate <=> trans,trans-Farnesyl diphosphate. Geranyl diphosphate + Isopentenyl diphosphate <=> Diphosphate + trans,trans-Farnesyl diphosphate (R02003, EC 2.5.1.10). Catalysed by geranylgeranyl diphosphate synthase, type II: CR44_00355.
3. trans,trans-Farnesyl diphosphate + Isopentenyl diphosphate <=> Geranylgeranyl diphosphate. trans,trans-Farnesyl diphosphate + Isopentenyl diphosphate <=> Diphosphate + Geranylgeranyl diphosphate (R02061, EC 2.5.1.29). Catalysed by geranylgeranyl diphosphate synthase, type II: CR44_00355.

Name of this pathway: Metabolic pathways - Campylobacter fetus subsp. testudinum pet-3
KEGG pathway cfp01100
